Geraniol degradation in Cyanothece sp. (strain PCC 8801)
Subsystem of Path2Models BMID000000141650, a genome-scale metabolic model of Cyanothece sp. (strain PCC 8801). It holds 1 reaction.
The model assigns no subsystems; reactions are grouped by the KEGG pathway of their KEGG reaction, so a group may be only a fragment of its pathway. Arrows are two-way because the pipeline did not curate directions.

1. R08099
   geranial <-> neral  (intracellular)